571.376 (emmamglass/ProbioticsAndWomensHealth): Porphyrin and chlorophyll metabolism
Organism: Klebsiella oxytoca
49 reactions and 60 genes.
The model file names no subsystems; reactions are grouped by the subsystem or pathway that their identifiers have in BiGG, VMH, KEGG or MetaCyc, so a group may be only a fragment of its pathway.
Gene identifiers with a prefix, such as koe:A225_4732, appear to be sequence matches in KEGG and can belong to other species.

reaction | equation | compartment | EC | gene rule | PMID
rxn38087_c: CobT | Dimethylbenzimidazole + Nicotinate ribonucleotide <-> alpha-Ribazole 5'-phosphate + H+ + Niacin | cytosol | 2.4.2.21 | koe:A225_4732 or bpsa:BBU_1201 or bpl:BURPS1106A_1037 | -
rxn03150_c: alpha-ribazole 5-phosphate phosphatase | H2O + alpha-Ribazole 5'-phosphate -> alpha-Ribazole + Phosphate | cytosol | 3.1.3.73 | kox:KOX_14245 | -
rxn19322_c: Cobs | alpha-Ribazole + Adenosylcobinamide-GDP <-> H+ + GMP + Calomide | cytosol | 2.7.8.26 | koe:A225_3824 | -
rxn08194_c: Atp:Cob(I)Alamin Co-Beta-Adenosyltransferase | Cbl + ATP <-> Calomide + Triphosphate | cytosol | 2.5.1.17 | kox:KOX_14635 or kll:BJF97_21205 or kox:KOX_18380 or tto:Thethe_02117 | -
rxn05029_c: ATP:cobinamide Cobeta-adenosyltransferase | Cobinamide + ATP <-> Triphosphate + Adenosyl cobinamide | cytosol | 2.5.1.17 | kox:KOX_14635 or kox:KOX_18380 or tto:Thethe_02117 | -
rxn03535_c: ATP:cob(I)yrinic acid-a,c-diamide Cobeta-adenosyltransferase | Cob(I)yrinate diamide + ATP <-> Adenosyl cobyrinate diamide + Triphosphate | cytosol | 2.5.1.17 | kox:KOX_14635 or kox:KOX_18380 or tto:Thethe_02117 | -
rxn03540_c: adenosylcobyric acid synthase (glutamine-hydrolysing) | 4 H2O + 4 ATP + 4 L-Glutamine + Adenosyl cobyrinate diamide <-> Adenosylcobyric acid + 4 ADP + 4 Phosphate + 4 L-Glutamate + 4 H+ | cytosol | 6.3.5.10 | koc:AB185_12600 | -
rxn06979_c: Cobyrinate:L-Glutamine Amido-Ligase (Adp-Forming) | 2 H2O + 2 ATP + 2 L-Glutamine + Cobyrinate <-> Cob(II)yrinate diamide + 2 ADP + 2 Phosphate + 2 L-Glutamate + 2 H+ | cytosol | 6.3.5.11 | koc:AB185_12520 | -
rxn06887_c: rxn06887 | 2 H2O + 2 ATP + 2 L-Glutamine + Hydrogenobyrinate <-> Hydrogenobyrinate diamide + 2 ADP + 2 Phosphate + 2 L-Glutamate + 2 H+ | cytosol | 6.3.5.9 | koc:AB185_12520 | -
rxn24142_c: Adenosylcobinamide-Phosphate Synthase | (R)-1-Aminopropan-2-yl phosphate + Adenosylcobyric acid + ATP <-> Adenosyl cobinamide phosphate + ADP + Phosphate + H+ | cytosol | 6.3.1.10 | kox:KOX_01425 or thv:ADU37_CDS17790 or cari:FNU76_15385 | -
rxn04413_c: rxn04413 | GTP + Adenosyl cobinamide <-> GDP + H+ + Adenosyl cobinamide phosphate | cytosol | 2.7.1.156 | ear:CCG29212 or kox:KOX_01345 or mter:4434518_00431 | -
rxn03537_c: Adenosyl cobinamide phosphate guanyltransferase | GTP + Adenosyl cobinamide phosphate <-> Adenosylcobinamide-GDP + PPi | cytosol | 2.7.7.62 | ear:CCG29212 or kox:KOX_01345 or mter:4434518_00431 | -
rxn03536_c: Adenosyl cobinamide kinase | Adenosyl cobinamide + ATP <-> Adenosyl cobinamide phosphate + ADP + H+ | cytosol | 2.7.1.156 | ear:CCG29212 or kox:KOX_01345 or mter:4434518_00431 | -
rxn05054_c: adenosylcobyric acid:(R)-1-aminopropan-2-ol ligase (ADP-forming) | 1-Aminopropan-2-ol + ATP + Adenosylcobyric acid <-> Adenosyl cobinamide + ADP + Phosphate + H+ | cytosol | 6.3.1.10 | kox:KOX_01425 or thv:ADU37_CDS17790 or cari:FNU76_15385 | -
rxn38136_c: (S)-4-Amino-5-oxopentanoate 4,5-aminomutase | L-Glutamate1-semialdehyde <-> 5-Aminolevulinate | cytosol | 5.4.3.8 | snr:SNOUR_37845 or kox:KOX_11370 | -
rxn28081_c: 5-Aminolevulinate hydro-lyase(adding 5-aminolevulinate and | 2 5-Aminolevulinate -> Porphobilinogen + 2 H2O + H+ | cytosol | 4.2.1.24 | kox:KOX_12315 | -
rxn30743_c: (4-[2-carboxyethyl]-3-[carboxymethyl]pyrrol-2-yl)methyltransferase (hydrolysing) | H2O + 4 Porphobilinogen -> Hydroxymethylbilane + 4 NH3 | cytosol | 2.5.1.61, 4.3.1.8 | koc:AB185_06125 | -
rxn31104_c: Hydroxymethylbilane hydro-lyase(cyclizing) | Hydroxymethylbilane <-> H2O + UroporphyrinogenIII | cytosol | 4.2.1.75 | cai:Caci_6178 or kox:KOX_07620 | -
rxn35413_c: Uroporphyrinogen Methyltransferase | UroporphyrinogenIII + 2 S-Adenosyl-L-methionine <-> 2 S-Adenosyl-homocysteine + H+ + Precorrin 2 | cytosol | 2.1.1.107 | kox:KOX_01090 or kox:KOX_04575 or kox:KOX_07615 | -
rxn07587_c: S-Adenosyl-L-Methionine:Cobalt-Precorrin-5B (C1)-Methyltransferase | Cobalt-precorrin 5B + S-Adenosyl-L-methionine <-> Cobalt-precorrin 6 + S-Adenosyl-homocysteine + H+ | cytosol | 2.1.1.195 | pth:PTH_0951 or fpr:FP2_02770 or koe:A225_4747 or fpa:FPR_29210 or fpra:CG447_11805 | -
rxn03534_c: Precorrin 5 <=> Precorrin 6X | Precorrin 5 + H2O + S-Adenosyl-L-methionine <-> Precorrin 6A + S-Adenosyl-homocysteine + Acetate + 2 H+ | cytosol | 2.1.1.152 | mbry:B1812_16085 | -
rxn03514_c: S-adenosyl-L-methionine:precorrin-4 C11 methyltransferase | Precorrin 4 + S-Adenosyl-L-methionine <-> Precorrin 5 + S-Adenosyl-homocysteine + H+ | cytosol | 2.1.1.133 | koe:A225_4744 | -
rxn30072_c: Precorrin-4 C11-Methyltransferase | Cobalt-precorrin 4 + S-Adenosyl-L-methionine <-> S-Adenosyl-homocysteine + Cobalt-precorrin 5 | cytosol | 2.1.1.133 | koe:A225_4744 | -
rxn03513_c: S-Adenosyl-L-methionine:precorrin-3B C17-methyltransferase | Precorrin 3B + S-Adenosyl-L-methionine <-> Precorrin 4 + S-Adenosyl-homocysteine + 2 H+ | cytosol | 2.1.1.131 | kox:KOX_01390 or ful:C4N20_15045 | -
rxn04047_c: precorrin-3B C17-methyltransferase | Cobalt-precorrin 3 + S-Adenosyl-L-methionine <-> Cobalt-precorrin 4 + S-Adenosyl-homocysteine + H+ | cytosol | 2.1.1.131 | kox:KOX_01390 or ful:C4N20_15045 | -
rxn02775_c: S-Adenosyl-L-methionine:precorrin-4 C20-methyltransferase | S-Adenosyl-L-methionine + Precorrin 2 <-> Precorrin 3A + S-Adenosyl-homocysteine + H+ | cytosol | 2.1.1.130 | koc:AB185_12575 | -
rxn14270_c: S-adenosyl-L-methionine:cobalt-factor-II C20-methyltransferase | S-Adenosyl-L-methionine + Cobalt-precorrin 2 <-> Cobalt-factor III + S-Adenosyl-homocysteine + H+ | cytosol | 2.1.1.151 | koc:AB185_12575 | -
rxn30256_c: Cobalt-Precorrin5A Hydrolase | Cobalt-precorrin 5 + H2O <-> H+ + Acetaldehyde + Cobalt-precorrin 5B | cytosol | 3.7.1.12 | kox:KOX_01395 | -
rxn03492_c: precorrin-6Y:NADP+ oxidoreductase | Precorrin 6B + NADP <-> Precorrin 6A + NADPH + H+ | cytosol | 1.3.1.54 | koc:AB185_12565 | -
rxn04050_c: precorrin-6A reductase | NADPH + 2 H+ + Cobalt-precorrin 6 <-> Cobalt-precorrin 6B + NADP | cytosol | 1.3.1.54 | koc:AB185_12565 | -
rxn02774_c: S-Adenosyl-L-methionine:uroporphyrin-III C-methyltransferase | Precorrin 2 + NAD <-> Sirohydrochlorin + NADH + 2 H+ | cytosol | 1.3.1.76 | kox:KOX_01090 or kox:KOX_04575 | -
rxn28987_c: Sirohydrochlorin Ferrochelatase | Fe2+ + Sirohydrochlorin <-> Siroheme + 2 H+ | cytosol | 4.99.1.4 | kox:KOX_01090 or kox:KOX_04575 | -
rxn37661_c: Anaerobic Cobalt Chelatase | Co2+ + Sirohydrochlorin <-> Cobalt-precorrin 2 + 2 H+ | cytosol | 4.99.1.3 | koc:AB185_12570 or kal:KALB_1452 | -
rxn27432_c: Uroporphyrinogen Iii Decarboxylase | 4 H+ + UroporphyrinogenIII -> 4 CO2 + CoproporphyrinogenIII | cytosol | 4.1.1.37 | klw:DA718_27805 | -
rxn32318_c: Coproporphyrinogen-Iii:S-Adenosyl-L-Methionine Oxidoreductase(Decarboxylating) | CoproporphyrinogenIII + 2 S-Adenosyl-L-methionine <-> ProtoporphyrinogenIX + 2 5'-Deoxyadenosine + 2 CO2 + 2 L-Methionine | cytosol | 1.3.98.3, 1.3.99.22 | kox:KOX_06875 or bhan:CGC63_04135 or ddl:Desdi_2506 | -
rxn31241_c: Protoporphyrinogen Oxidase (Ppox) | 3 O2 + 2 ProtoporphyrinogenIX <-> 6 H2O + 2 Protoporphyrin | cytosol | 1.3.3.4 | gog:C1280_02850 | -
rxn30378_c: FCLT | Protoporphyrin + Fe2+ <-> Heme + 2 H+ | cytosol | 4.99.1.1 | pct:PC1_1081 or kox:KOX_13055 | -
rxn38143_c: Heme O Biosynthesis | H2O + Heme + Farnesyldiphosphate <-> hemeO + PPi + H+ | cytosol | 2.5.1.- | kox:KOX_12700 | -
rxn38539_c: Magnesium-protoporphyrin IX chelatase | Mg + H2O + ATP + Protoporphyrin <-> Mg-protoporphyrin IX + ADP + Phosphate + 3 H+ | cytosol | 6.6.1.1 | sta:STHERM_c13550 or paut:Pdca_14000 | -
rxn16331_c: protoporphyrinogen IX:menaquinone oxidoreductase | ProtoporphyrinogenIX + 3 mql7 <-> Protoporphyrin + 3 Menaquinol | cytosol | 1.3.5.3 | koe:A225_0220 | -
rxn25989_c: Coproporphyrinogen Iii Oxidase | O2 + 2 H+ + CoproporphyrinogenIII -> 2 H2O + 2 CO2 + ProtoporphyrinogenIX | cytosol | 1.3.3.3 | koc:AB185_15155 | -
rxn00072_c: NADH:cob(III)alamine oxidoreductase | 2 Vitamin B12r + 2 H2O + NAD + H+ <-> 2 Aquacobalamin + NADH | cytosol | 1.16.1.3 | kox:KOX_07820 | -
rxn35415_c: RXN-10642 | UroporphyrinogenI + 4 H+ -> CoproporphyrinogenI + 4 CO2 | cytosol | 4.1.1.37 | klw:DA718_27805 | -
rxn04052_c: precorrin-8X methylmutase | Cobalt-precorrin 8 <-> Cobyrinate + H+ | cytosol | 5.4.1.2, 5.4.99.60 | kox:KOX_01420 | -
rxn03512_c: Precorrin 8X 11,12-methylmutase | Precorrin 8 + 3 H+ <-> Hydrogenobyrinate | cytosol | 5.4.1.2, 5.4.99.61 | kox:KOX_01420 | -
rxn31826_c: Ferroxidase, Iron Ii:Oxygen Oxidoreductase | O2 + 4 H+ + 4 Fe2+ <-> 4 fe3 + 2 H2O | cytosol | 1.16.3.1 | kox:KOX_04395 or txi:TH3_14525 or aez:C3E78_12400 | -
rxn01724_c: Bilirubin:oxygen oxidoreductase | 2 Bilirubin + O2 -> 2 Biliverdin + 2 H2O | cytosol | 1.3.3.5 | pue:FV140_01735 | -
rxn10609_c: threonine-phosphate synthase | ATP + L-Threonine <-> ADP + H+ + L-Threonine phosphate | cytosol | 2.7.1.-, 2.7.1.177 | koe:A225_4774 | -
rxn04385_c: L-threonine-O-3-phosphate carboxy-lyase | L-Threonine phosphate + H+ -> CO2 + (R)-1-Aminopropan-2-yl phosphate | cytosol | 4.1.1.81 | kll:BJF97_23820 | -

Genes: pth:PTH_0951, fpr:FP2_02770, koe:A225_4747, fpa:FPR_29210, fpra:CG447_11805, kox:KOX_01090, kox:KOX_04575, kox:KOX_07615, mbry:B1812_16085, kox:KOX_06875, bhan:CGC63_04135, ddl:Desdi_2506, koe:A225_4732, bpsa:BBU_1201, bpl:BURPS1106A_1037, kox:KOX_01425, thv:ADU37_CDS17790, cari:FNU76_15385, snr:SNOUR_37845, kox:KOX_11370, kox:KOX_01395, kox:KOX_12315, koc:AB185_06125, kox:KOX_14635, kox:KOX_18380, tto:Thethe_02117, kll:BJF97_21205, ear:CCG29212, kox:KOX_01345, mter:4434518_00431, kox:KOX_07820, cai:Caci_6178, kox:KOX_07620, kox:KOX_14245, koe:A225_4744, kll:BJF97_23820, koc:AB185_12570, kal:KALB_1452, pct:PC1_1081, kox:KOX_13055, klw:DA718_27805, sta:STHERM_c13550, paut:Pdca_14000, koe:A225_3824, gog:C1280_02850, kox:KOX_01420, kox:KOX_01390, ful:C4N20_15045, kox:KOX_04395, txi:TH3_14525, aez:C3E78_12400, koe:A225_0220, koc:AB185_15155, koc:AB185_12520, pue:FV140_01735, koc:AB185_12565, koc:AB185_12575, koe:A225_4774, koc:AB185_12600, kox:KOX_12700